AGORA2 Streptococcus agalactiae MRI Z1 025: Beta-alanine metabolism
Organism: Streptococcus agalactiae MRI Z1 025
5 reactions and 10 genes.

reaction | equation | compartment | EC | gene rule | PMID
Aminobutyraldehyde Dehydrogenase | 4-Aminobutanal + H2O + NAD+ => 4-Aminobutanoate + 2 H+ + NADH | cytosol | 1.2.1.-, 1.2.1.19, 1.2.1.3 | SAG0143_RS111785 or WP_000542448.1 | -
beta-Alanyl-CoA cmmonia-lyase | beta-Alanyl-CoA <=> H+ + Ammonium + acryloyl-CoA(4-) | cytosol | - | SAG0143_RS117310 or WP_000164582.1 | -
beta-Alanyl-N(pai)-methyl-L-histidine hydrolase | Anserine + H2O <=> 3-Methylhistidine + beta-alanine | cytosol | - | SAG0143_RS116020 | -
N-(D-1-carboxyethyl)-beta-alanine:NAD+ oxidoreductase(beta-alanine-forming) | beta-Alanopine + H2O + NAD+ <=> beta-alanine + H+ + NADH + Pyruvate | cytosol | - | SAG0143_RS119330 or WP_000358401.1 or QOR44_RS06445 [WP_000166043.1] | -
N-Acetyl-beta-alanine amidohydrolase | H2O + N-Acetyl-beta-alanine <=> Acetate + beta-alanine | cytosol | - | nagA [WP_000170470.1] or SAG0143_RS115235 | -